ROS detoxification in Escherichia coli DEC14C
Subsystem of AGORA2 Escherichia coli DEC14C, a genome-scale metabolic model of Escherichia coli DEC14C, version 2.01. It holds 3 reactions and 9 genes.

reaction | equation | compartment | EC | gene rule | PMID
Superoxide Dismutase | 2 H+ + 2 superoxide => Hydrogen peroxide + O2 | cytosol | 1.15.1.1 | BD97_RS02725 or (WP_000007283.1 or BD97_RS14440) or BD97_RS14485 or WP_001297064.1 or WP_001296937.1 | -
hydrogen peroxide reductase (thioredoxin) | Hydrogen peroxide + Reduced thioredoxin => 2 H2O + Oxidized thioredoxin | cytosol | 1.11.1.7 | BD97_RS03415 | -
Hydrogen-Peroxide:Hydrogen-Peroxide Oxidoreductase Ec:1.11.1.6 | 2 Hydrogen peroxide => 2 H2O + O2 | cytosol | 1.11.1.6 | (BD97_RS02340 or BD97_RS13840) or (BD97_RS13840 or BD97_RS02340) | -